Tetracycline biosynthesis in Helicobacter pylori SNT49
Subsystem of Path2Models BMID000000142364, a genome-scale metabolic model of Helicobacter pylori SNT49. It holds 1 reaction and 4 genes.
The model assigns no subsystems; reactions are grouped by the KEGG pathway of their KEGG reaction, so a group may be only a fragment of its pathway. Arrows are two-way because the pipeline did not curate directions.

1. Acetyl-CoA:carbon-dioxide ligase (ADP-forming), EC 6.4.1.2
   H(+) + malonyl-CoA(5-) + ADP + phosphate ⇌ acetyl-CoA(4-) + ATP + bicarbonate  (intracellular)
   Genes: HPSNT_02870 or HPSNT_04915 or HPSNT_05365 or HPSNT_05370
   KEGG R00742